iJL208 with inactive CHTNDAe (jclachance/iJL208): genome-scale metabolic model of an organism or community that the file does not name
File iJL208_2019_09_18_13:50:47.json in the GitHub repository jclachance/iJL208.

The model has 364 reactions, 347 metabolites and 201 genes. Metabolites by compartment: cytosol 263, extracellular space 84.

Subsystems (reactions, genes):
- Extracellular exchange: 81, 0
- Transport: 64, 42
- Nucleotide Salvage Pathway: 62, 31
- tRNA Charging: 22, 26
- Amino acid salvage: 17, 7
- Cofactor and Prosthetic Group Biosynthesis: 16, 14
- Membrane Lipid Metabolism: 15, 13
- Inorganic Ion Transport and Metabolism: 14, 11
- Glycolysis/Gluconeogenesis: 12, 15
- Alternate Carbon Metabolism: 11, 13
- Reactions with no subsystem: 11, 4
- Cell Enveloppe Biosynthesis: 10, 4
- Glycerophospholipid Metabolism: 5, 4
- Folate Metabolism: 5, 3
- Pentose Phosphate Pathway: 5, 5
- Pyruvate Metabolism: 3, 3
- Intracellular demand: 3, 0
- Oxydoreduction balance: 3, 2
- Exchange and demand reactions: 2, 0
- Biomass and maintenance functions: 1, 0
- Energy Metabolism: 1, 8
- Sulfur Metabolism: 1, 1

Biomass reaction Biomass objective function: 0.501149 L-Alanyl-tRNA(Ala) + 0.10969 L-Arginyl-tRNA(Arg) + 0.237151 L-Asparaginyl-tRNA(Asn) + 0.215942 L-Aspartyl-tRNA(Asp) + 0.264309 ATP + 0.100758 CTP + 0.0225456 L-Cysteinyl-tRNA(Cys) + 0.0181164 dATP + 0.00726675 dCTP + 0.00638056 dGTP + 0.018655 dTTP + 0.286069 L-Glutamyl-tRNA(Glu) + 0.524201 Glycyl-tRNA(Gly) + 0.116568 GTP + 0.0462917 L-Histidyl-tRNA(His) + 0.349182 L-Isoleucyl-tRNA(Ile) + 0.33252 L-Leucyl-tRNA(Leu) + 0.373455 L-Lysine-tRNA (Lys) + 0.0884883 L-Methionyl-tRNA (Met) + 0.11983 L-Phenylalanyl-tRNA(Phe) + 0.137718 L-Prolyl-tRNA(Pro) + 0.303266 L-Seryl-tRNA(Ser) + 0.266496 L-Threonyl-tRNA(Thr) + 0.0167442 L-Tryptophanyl-tRNA(Trp) + 0.0821225 L-Tyrosyl-tRNA(Tyr) + 0.211314 UTP + 0.331687 L-Valyl-tRNA(Val) => 0.692949 Diphosphate + 0.501149 tRNA(Ala) + 0.10969 tRNA(Arg) + 0.237151 tRNA(Asn) + 0.215942 tRNA(Asp) + 0.0225456 tRNA(Cys) + 0.286069 tRNA (Glu) + 0.524201 tRNA(Gly) + 0.0462917 tRNA(His) + 0.349182 tRNA(Ile) + 0.33252 tRNA(Leu) + 0.373455 tRNA(Lys) + 0.0884883 tRNA(Met) + 0.11983 tRNA(Phe) + 0.137718 tRNA(Pro) + 0.303266 tRNA(Ser) + 0.266496 tRNA(Thr) + 0.0167442 tRNA(Trp) + 0.0821225 tRNA(Tyr) + 0.331687 tRNA(Val)

Biomass reaction Biomass objective function: 0.501149 L-Alanyl-tRNA(Ala) + 0.10969 L-Arginyl-tRNA(Arg) + 0.237151 L-Asparaginyl-tRNA(Asn) + 0.215942 L-Aspartyl-tRNA(Asp) + 5.26431 ATP + 0.022683 Calcium + 0.0256421 Chloride + 0.0154258 Co2+ + 0.100758 CTP + 0.0225456 L-Cysteinyl-tRNA(Cys) + 0.0181164 dATP + 0.00726675 dCTP + 0.00638056 dGTP + 0.018655 dTTP + 0.286069 L-Glutamyl-tRNA(Glu) + 0.524201 Glycyl-tRNA(Gly) + 0.116568 GTP + 5 H2O + 0.0462917 L-Histidyl-tRNA(His) + 0.349182 L-Isoleucyl-tRNA(Ile) + 0.0232514 potassium + 0.33252 L-Leucyl-tRNA(Leu) + 0.373455 L-Lysine-tRNA (Lys) + 0.0884883 L-Methionyl-tRNA (Met) + 0.0374035 magnesium + 0.0165476 Mn2+ + 0.00568403 Molybdate + 0.0395433 Sodium + 0.01 Nicotinamide adenine dinucleotide + 0.01 Nicotinamide adenine dinucleotide - reduced + 0.01 Nicotinamide adenine dinucleotide phosphate + 0.01 Nicotinamide adenine dinucleotide phosphate - reduced + 0.0503974 Ammonium + 0.0154888 Nickel + 0.11983 L-Phenylalanyl-tRNA(Phe) + 0.137718 L-Prolyl-tRNA(Pro) + 0.303266 L-Seryl-tRNA(Ser) + 0.266496 L-Threonyl-tRNA(Thr) + 0.0167442 L-Tryptophanyl-tRNA(Trp) + 0.0821225 L-Tyrosyl-tRNA(Tyr) + 0.211314 UTP + 0.331687 L-Valyl-tRNA(Val) + 0.0138986 Zinc => 5 ADP + 5 H+ + 5 Phosphate + 0.0504187 Diphosphate + 0.501149 tRNA(Ala) + 0.10969 tRNA(Arg) + 0.237151 tRNA(Asn) + 0.215942 tRNA(Asp) + 0.0225456 tRNA(Cys) + 0.286069 tRNA (Glu) + 0.524201 tRNA(Gly) + 0.0462917 tRNA(His) + 0.349182 tRNA(Ile) + 0.33252 tRNA(Leu) + 0.373455 tRNA(Lys) + 0.0884883 tRNA(Met) + 0.11983 tRNA(Phe) + 0.137718 tRNA(Pro) + 0.303266 tRNA(Ser) + 0.266496 tRNA(Thr) + 0.0167442 tRNA(Trp) + 0.0821225 tRNA(Tyr) + 0.331687 tRNA(Val)